# Pyrimidine metabolism - Nitrosomonas sp. Is79A3
KEGG pathway nii00240
Organism: Nitrosomonas sp. Is79A3 (Prokaryotes > Bacteria > Betaproteobacteria > Nitrosomonas)
Genes are placed on KEGG's reference pathway by orthology. The organism may not use every step.
Only part of this genome's gene assignments is listed here.
Class: Metabolism > Nucleotide metabolism

Pyrimidine deoxyribonucleotide biosynthesis, UDP => dTTP (module M00938, complete in this genome)
Step 1: UDP => dUDP. dUDP + Thioredoxin disulfide + H2O <=> Thioredoxin + UDP (R02018, EC 1.17.4.1). Catalysed by ribonucleoside-diphosphate reductase alpha chain: Nit79A3_2121, Nit79A3_2959; ribonucleoside-diphosphate reductase beta chain: Nit79A3_2120.
Step 2: dUDP <=> dUTP. ATP + dUDP <=> ADP + dUTP (R02331, EC 2.7.4.6). Catalysed by nucleoside-diphosphate kinase: Nit79A3_2169.
Step 3: dUTP => dUMP. dUTP + H2O <=> dUMP + Diphosphate (R02100, EC 3.6.1.23). Catalysed by dUTP diphosphatase: Nit79A3_1421, Nit79A3_2613.
Step 4: dUMP => dTMP. dUMP + 5,10-Methylenetetrahydrofolate <=> Dihydrofolate + dTMP (R02101, EC 2.1.1.45). Catalysed by thymidylate synthase: Nit79A3_1791.
Step 5: dTMP => dTDP. ATP + dTMP <=> ADP + dTDP (R02094, EC 2.7.4.9). Catalysed by dTMP kinase: Nit79A3_1571.
Step 6: dTDP <=> dTTP. ATP + dTDP <=> ADP + dTTP (R02093, EC 2.7.4.6). Catalysed by nucleoside-diphosphate kinase: Nit79A3_2169.

Pyrimidine ribonucleotide biosynthesis, UMP => UDP/UTP,CDP/CTP (module M00052, complete in this genome)
Step 1: UMP <=> UDP. ATP + UMP <=> ADP + UDP (R00158, EC 2.7.4.22). Catalysed by uridylate kinase: Nit79A3_3471.
Step 2: UDP <=> UTP. ATP + UDP <=> ADP + UTP (R00156, EC 2.7.4.6). Catalysed by nucleoside-diphosphate kinase: Nit79A3_2169.
Step 3: UTP => CTP. ATP + UTP + Ammonia <=> ADP + Orthophosphate + CTP (R00571, EC 6.3.4.2). Catalysed by CTP synthase: Nit79A3_2093. Alternatively: ATP + UTP + L-Glutamine + H2O <=> ADP + Orthophosphate + CTP + L-Glutamate (R00573, EC 6.3.4.2). Catalysed by CTP synthase: Nit79A3_2093.
Step 4: CTP <=> CDP. ATP + CDP <=> ADP + CTP (R00570, EC 2.7.4.6). Catalysed by nucleoside-diphosphate kinase: Nit79A3_2169.

Deoxyribonucleotide biosynthesis, ADP/GDP/CDP/UDP => dATP/dGTP/dCTP/dUTP (module M00053, complete in this genome)
Step 1: ADP => dADP. dADP + Thioredoxin disulfide + H2O <=> Thioredoxin + ADP (R02017, EC 1.17.4.1). Catalysed by ribonucleoside-diphosphate reductase alpha chain: Nit79A3_2121, Nit79A3_2959; ribonucleoside-diphosphate reductase beta chain: Nit79A3_2120.
Step 2: dADP => dATP. ATP + dADP <=> ADP + dATP (R01137, EC 2.7.4.6). Catalysed by nucleoside-diphosphate kinase: Nit79A3_2169.
Step 3: New starting compound: GDP => dGDP. dGDP + Thioredoxin disulfide + H2O <=> GDP + Thioredoxin (R02019, EC 1.17.4.1). Catalysed by ribonucleoside-diphosphate reductase alpha chain: Nit79A3_2121, Nit79A3_2959; ribonucleoside-diphosphate reductase beta chain: Nit79A3_2120.
Step 4: dGDP => dGTP. ATP + dGDP <=> ADP + dGTP (R01857, EC 2.7.4.6). Catalysed by nucleoside-diphosphate kinase: Nit79A3_2169.
Step 5: New starting compound: CDP => dCDP. dCDP + Thioredoxin disulfide + H2O <=> Thioredoxin + CDP (R02024, EC 1.17.4.1). Catalysed by ribonucleoside-diphosphate reductase alpha chain: Nit79A3_2121, Nit79A3_2959; ribonucleoside-diphosphate reductase beta chain: Nit79A3_2120.
Step 6: dCDP <=> dCTP. ATP + dCDP <=> ADP + dCTP (R02326, EC 2.7.4.6). Catalysed by nucleoside-diphosphate kinase: Nit79A3_2169.
Step 7: New starting compound: UDP => dUDP. Reaction R02018 (Nit79A3_2121, Nit79A3_2959, Nit79A3_2120), as in step 1 of module M00938.
Step 8: dUDP <=> dUTP. Reaction R02331 (Nit79A3_2169), as in step 2 of module M00938.

De novo pyrimidine biosynthesis, glutamine (+ PRPP) => UMP (module M00051, partly present)
Step 1: L-Glutamine => Carbamoyl phosphate. 2 ATP + L-Glutamine + HCO3- + H2O <=> 2 ADP + Orthophosphate + L-Glutamate + Carbamoyl phosphate (R00575, EC 6.3.5.5). Catalysed by carbamoyl-phosphate synthase large subunit: Nit79A3_0621; carbamoyl-phosphate synthase small subunit: Nit79A3_0622.
Step 2: Carbamoyl phosphate => N-Carbamoyl-L-aspartate. Carbamoyl phosphate + L-Aspartate <=> Orthophosphate + N-Carbamoyl-L-aspartate (R01397, EC 2.1.3.2). Catalysed by aspartate carbamoyltransferase catalytic subunit: Nit79A3_0571.
Step 3: N-Carbamoyl-L-aspartate <=> (S)-Dihydroorotate. (S)-Dihydroorotate + H2O <=> N-Carbamoyl-L-aspartate (R01993, EC 3.5.2.3). Catalysed by dihydroorotase: Nit79A3_0572, Nit79A3_1057.
Step 4: (S)-Dihydroorotate <=> Orotate. (S)-Dihydroorotate + Quinone <=> Orotate + Hydroquinone (R01868, EC 1.3.5.2). Catalysed by dihydroorotate dehydrogenase: Nit79A3_3430.
Step 5: Orotate + 5-Phospho-alpha-D-ribose 1-diphosphate <=> Orotidine 5'-phosphate. Orotidine 5'-phosphate + Diphosphate <=> Orotate + 5-Phospho-alpha-D-ribose 1-diphosphate (R01870, EC 2.4.2.10). Catalysed by orotate phosphoribosyltransferase: Nit79A3_1161.
Step 6: Orotidine 5'-phosphate => UMP. Orotidine 5'-phosphate <=> UMP + CO2 (R00965, EC 4.1.1.23). Catalysed by orotidine-5'-phosphate decarboxylase: Nit79A3_0438.

Further reactions
* Uracil => UMP. UMP + Diphosphate <=> Uracil + 5-Phospho-alpha-D-ribose 1-diphosphate (R00966, EC 2.4.2.9). Catalysed by pyrimidine operon attenuation protein / uracil phosphoribosyltransferase: Nit79A3_0570.
* UMP => Uridine. UMP + H2O <=> Uridine + Orthophosphate (R00963, EC 3.1.3.5). Catalysed by 5'/3'-nucleotidase: Nit79A3_0835.
* dUMP => dUDP. ATP + dUMP <=> ADP + dUDP (R02098, EC 2.7.4.9). Catalysed by dTMP kinase: Nit79A3_1571.
* dUMP => Deoxyuridine. dUMP + H2O <=> Deoxyuridine + Orthophosphate (R02102, EC 3.1.3.5). Catalysed by 5'/3'-nucleotidase: Nit79A3_0835.
* dTMP => Thymidine. dTMP + H2O <=> Thymidine + Orthophosphate (R01569, EC 3.1.3.5). Catalysed by 5'/3'-nucleotidase: Nit79A3_0835.
* CMP => Cytidine. CMP + H2O <=> Cytidine + Orthophosphate (R00511, EC 3.1.3.5). Catalysed by 5'/3'-nucleotidase: Nit79A3_0835.
* CMP <=> CDP. ATP + CMP <=> ADP + CDP (R00512, EC 2.7.4.25). Catalysed by CMP/dCMP kinase: Nit79A3_0442.
* dCMP => Deoxycytidine. dCMP + H2O <=> Deoxycytidine + Orthophosphate (R01664, EC 3.1.3.5). Catalysed by 5'/3'-nucleotidase: Nit79A3_0835.
* dCMP <=> dCDP. ATP + dCMP <=> ADP + dCDP (R01665, EC 2.7.4.25). Catalysed by CMP/dCMP kinase: Nit79A3_0442.
* 2'-Deoxy-5-hydroxymethylcytidine-5'-diphosphate => 2'-Deoxy-5-hydroxymethylcytidine-5'-triphosphate. 2'-Deoxy-5-hydroxymethylcytidine-5'-diphosphate + ATP <=> 2'-Deoxy-5-hydroxymethylcytidine-5'-triphosphate + ADP (R00139, EC 2.7.4.6). Catalysed by nucleoside-diphosphate kinase: Nit79A3_2169.
* dCTP => dUTP. dCTP + H2O <=> dUTP + Ammonia (R02325, EC 3.5.4.13). Catalysed by dCTP deaminase: Nit79A3_1787.
* 3'-UMP => Uridine. 3'-UMP + H2O <=> Uridine + Orthophosphate (R01877, EC 3.1.3.6). Catalysed by 5'/3'-nucleotidase: Nit79A3_0835.
* 3'-CMP => Cytidine. 3'-CMP + H2O <=> Cytidine + Orthophosphate (R02370, EC 3.1.3.6). Catalysed by 5'/3'-nucleotidase: Nit79A3_0835.

Modules complete in this genome
* Pyrimidine ribonucleotide biosynthesis, UMP => UDP/UTP,CDP/CTP (M00052)
* Deoxyribonucleotide biosynthesis, ADP/GDP/CDP/UDP => dATP/dGTP/dCTP/dUTP (M00053)
* Pyrimidine deoxyribonucleotide biosynthesis, UDP => dTTP (M00938)
